One subsystem of SRR9206170.asm1 (Gibbons-Lab/2021_microbiome_course_data), a genome-scale metabolic model of an organism or community that the file does not name: 40 reactions and 8 genes.
The model file names no subsystems; reactions are grouped by the subsystem or pathway that their identifiers have in BiGG, VMH, KEGG or MetaCyc, so a group may be only a fragment of its pathway.

1. 1,4-alpha-D-glucan transport via diffusion (extracellular to periplasm) irreversible, EC 2.4.1.161
   1,4-alpha-D-glucan [extracellular space] -> 1,4-alpha-D-glucan [periplasm]

2. 2 5 diketo D gluconate transport via diffusion  extracellular to periplasm
   2,5-diketo-D-gluconate [extracellular space] <-> 2,5-diketo-D-gluconate [periplasm]

3. 4 Oxopentanoate transport via diffusion
   4 Oxopentanoate [extracellular space] <-> 4 Oxopentanoate [periplasm]

4. Ampicilin transport  extracellular
   Ampicillin [extracellular space] <-> Ampicillin [periplasm]

5. L Carnosine transport via diffusion  extracellular to periplasm
   L-Carnosine [extracellular space] <-> L-Carnosine [periplasm]

6. Chloramphenicol transport via TolC system
   Chloramphenicol [periplasm] + H+ [periplasm] -> Chloramphenicol [extracellular space] + H+ [cytosol]
   Genes: k141_140_5 or (k141_2_5 and k141_68_27) or (k141_2_3 and k141_52_25 and k141_68_27)

7. Deoxyadenosine transport via diffusion (extracellular to periplasm)
   Deoxyadenosine [extracellular space] <-> Deoxyadenosine [periplasm]

8. Deoxycytidine transport via diffusion (extracellular to periplasm)
   Deoxycytidine [extracellular space] <-> Deoxycytidine [periplasm]

9. Doxorubicin transport via TolC system
   Doxorubicin [periplasm] + H+ [periplasm] -> Doxorubicin [extracellular space] + H+ [cytosol]
   Genes: k141_2_5 and k141_68_27

10. Deoxyuridine transport via diffusion (extracellular to periplasm)
   Deoxyuridine [extracellular space] <-> Deoxyuridine [periplasm]

11. Ferric-dicitrate transport via ton system (extracellular)
   Fe(III)dicitrate [extracellular space] + H+ [periplasm] -> Fe(III)dicitrate [periplasm] + H+ [cytosol]
   Genes: k141_367_63

12. Fe-enterobactin transport via ton system (extracellular)
   Fe-enterobactin [extracellular space] + H+ [periplasm] -> Fe-enterobactin [periplasm] + H+ [cytosol]
   Genes: k141_367_63

13. Fusidic acid transport via TolC system
   Fusidic acid [periplasm] + H+ [periplasm] -> Fusidic acid [extracellular space] + H+ [cytosol]
   Genes: k141_2_5 and k141_68_27

14. Bicarbonate transport via diffusion (extracellular to periplasm)
   Bicarbonate [extracellular space] <-> Bicarbonate [periplasm]

15. Heptanoate transport via diffusion  extracellular to periplasm
   Heptanoate [extracellular space] -> Heptanoate [periplasm]

16. Inosine transport via diffusion (extracellular to periplasm)
   Inosine [extracellular space] <-> Inosine [periplasm]

17. MaltoseMaltotriose transport via diffusion (extracellular to periplasm) irreversible
   Maltose [extracellular space] -> Maltose [periplasm]

18. 1-O-methyl-Beta-D-glucuronate via diffusion (extracellular)
   1-O-methyl-Beta-D-glucuronate [extracellular space] <-> 1-O-methyl-Beta-D-glucuronate [periplasm]

19. M xylene  outer membrane porin transport
   M-Xylene [extracellular space] <-> M-Xylene [periplasm]

20. Phenylethanol transport difusion
   Phenylethyl alcohol [extracellular space] <-> Phenylethyl alcohol [periplasm]

21. 7 Phenylheptanoic acid transport via diffusion  extracellular to periplasm
   7 Phenylheptanoic acid [extracellular space] -> 7 Phenylheptanoic acid [periplasm]

22. 6 Phenylhexanoic transport via diffusion  extracellular to periplasm
   6 Phenylhexanoic acid [extracellular space] -> 6 Phenylhexanoic acid [periplasm]

23. Heme ton dependend transport system  extracellular to periplasm
   H+ [periplasm] + Protoheme [extracellular space] -> H+ [cytosol] + Protoheme [periplasm]
   Genes: k141_661_10

24. 8 Phenyloctanoic acid transport via diffusion  extracellular to periplasm
   8 Phenyloctanoic acid [extracellular space] -> 8 Phenyloctanoic acid [periplasm]

25. 5 Phenylvaleric acid transport via diffusion  extracellular to periplasm
   5 phenylvaleric acid [extracellular space] -> 5 phenylvaleric acid [periplasm]

26. Propanol transport via diffusion (extracellular to periplasm)
   1-Propanol [extracellular space] <-> 1-Propanol [periplasm]

27. Pentanoate transport via diffusion (extracellular to periplasm)
   Pentanoate [extracellular space] <-> Pentanoate [periplasm]

28. P xylene  outer membrane porin transport
   P-methyltoluene [extracellular space] <-> P-methyltoluene [periplasm]

29. R 3 Hydroxy acid transport diffusion C70  extracellular to periplasm
   3 hydroxyheptanoic acid [periplasm] <-> 3 hydroxyheptanoic acid [extracellular space]

30. R 3 Hydroxyphenyl acid transport diffusion C50  extracellularperiplasm
   3 Hydroxy 5 phenylpentanoic acic [periplasm] <-> 3 Hydroxy 5 phenylpentanoic acic [extracellular space]

31. R 3 Hydroxyphenyl acid transport diffusion C60  extracellularperiplasm
   3 Hydroxy 6 phenylhexanoic acid [periplasm] <-> 3 Hydroxy 6 phenylhexanoic acid [extracellular space]

32. R 3 Hydroxyphenyl acid transport diffusion C70  extracellularperiplasm
   3 Hydroxy 7 phenylheptanoic acid [periplasm] <-> 3 Hydroxy 7 phenylheptanoic acid [extracellular space]

33. R 3 Hydroxyphenyl acid transport diffusion C80  extracellularperiplasm
   3 Hydroxy 8 phenyloctanoic acid [periplasm] <-> 3 Hydroxy 8 phenyloctanoic acid [extracellular space]

34. Salmochelin S4 Fe III transport via ton system extracellular
   H+ [periplasm] + Salmochelin-S4-Fe-III [extracellular space] -> H+ [cytosol] + Salmochelin-S4-Fe-III [periplasm]
   Genes: k141_60_3

35. Siroheme ton dependend transport system  extracellular to periplasm
   H+ [periplasm] + Siroheme [extracellular space] -> H+ [cytosol] + Siroheme [periplasm]
   Genes: k141_661_10

36. Trinitrotoluene transport via diffusion  extracellular to periplasm  irreversible
   2 4 6 Trinitrotoluene [extracellular space] -> 2 4 6 Trinitrotoluene [periplasm]

37. Toluene  outer membrane porin transport
   Toluene [extracellular space] <-> Toluene [periplasm]

38. Tetracycline transport via TolC system
   H+ [periplasm] + Tetracycline [periplasm] -> H+ [cytosol] + Tetracycline [extracellular space]
   Genes: k141_140_5 or (k141_2_5 and k141_68_27) or (k141_2_3 and k141_52_25 and k141_68_27)

39. Novobiocin transport via diffusion (extracellular to periplasm)
   Novobiocin [extracellular space] <-> Novobiocin [periplasm]
   Genes: none (spontaneous)

40. Novobiocin transport via TolC system
   H+ [periplasm] + Novobiocin [periplasm] -> H+ [cytosol] + Novobiocin [extracellular space]
   Genes: k141_2_5 and k141_68_27

Subsystem: Transport, Outer Membrane